Histidine metabolism in Cedecea neteri
Subsystem of KBase model GCF_000757825.1, a genome-scale metabolic model of Cedecea neteri. It holds 16 reactions and 17 genes.
The model file names no subsystems; reactions are grouped by the subsystem or pathway that their identifiers have in BiGG, VMH, KEGG or MetaCyc, so a group may be only a fragment of its pathway.

1. 5-Amino-2-oxopentanoate:2-oxoglutarate aminotransferase, EC 2.6.1.9
   2-Oxoglutarate + L-histidinol-phosphate ⇌ L-Glutamate + imidazole acetol-phosphate  (cytosol)
   Genes: JT31_RS20195
   KEGG R03243

2. N-Formyl-L-glutamate amidohydrolase, EC 3.5.1.68
   H2O + N-Formyl-L-glutamate ⇌ L-Glutamate + Formate  (cytosol)
   Genes: JT31_RS21975 and JT31_RS13235
   KEGG R00525

3. 1-(5-phospho-D-ribosyl)-ATP:diphosphate phospho-alpha-D-ribosyl-transferase, EC 2.4.2.17
   ATP + PRPP → PPi + H+ + Phosphoribosyl-ATP  (cytosol)
   Genes: JT31_RS20205
   KEGG R01071

4. Phosphoribosyl-ATP pyrophosphohydrolase, EC 3.6.1.31
   H2O + Phosphoribosyl-ATP → PPi + 2 H+ + Phosphoribosyl-AMP  (cytosol)
   Genes: JT31_RS20170
   KEGG R04035

5. 1-(5-phospho-D-ribosyl)-AMP 1,6-hydrolase, EC 3.5.4.19
   H2O + Phosphoribosyl-AMP ⇌ phosphoribosylformiminoaicar-phosphate  (cytosol)
   Genes: JT31_RS20170
   KEGG R04037

6. N-(5'-Phospho-D-ribosylformimino)-5-amino-1- (5''-phospho-D-ribosyl)-4-imidazolecarboxamide ketol-isomerase, EC 5.3.1.16
   H+ + phosphoribosylformiminoaicar-phosphate ⇌ phosphoribulosylformimino-AICAR-phosphate  (cytosol)
   Genes: JT31_RS20180
   KEGG R04640

7. Imidazole-glycerol-3-phosphate synthase, EC 2.4.2.-, 4.1.3.-, 4.3.2.10
   L-Glutamine + phosphoribulosylformimino-AICAR-phosphate → L-Glutamate + 2 H+ + D-erythro-imidazol-glycerol-phosphate + AICAR  (cytosol)
   Genes: JT31_RS20175 and JT31_RS20185
   KEGG R04558

8. D-erythro-1-(Imidazol-4-yl)glycerol 3-phosphate hydro-lyase, EC 4.2.1.19
   D-erythro-imidazol-glycerol-phosphate → H2O + imidazole acetol-phosphate  (cytosol)
   Genes: JT31_RS20190
   KEGG R03457

9. L-Histidinol-phosphate phosphohydrolase, EC 3.1.3.15
   H2O + L-histidinol-phosphate → Phosphate + L-Histidinol  (cytosol)
   Genes: JT31_RS20190
   KEGG R03013

10. L-Histidinol:NAD+ oxidoreductase, EC 1.1.1.23
   NAD + L-Histidinol ⇌ NADH + H+ + L-Histidinal  (cytosol)
   Genes: JT31_RS20200
   KEGG R03012

11. L-Histidinal:NAD+ oxidoreductase, EC 1.1.1.23
   H2O + NAD + L-Histidinal → NADH + 2 H+ + L-Histidine  (cytosol)
   Genes: JT31_RS20200
   KEGG R01163

12. L-histidine ammonia-lyase (urocanate-forming), EC 4.3.1.3
   L-Histidine → NH3 + Urocanate  (cytosol)
   Genes: JT31_RS22010 and JT31_RS03555
   KEGG R01168

13. 4,5-Dihydro-4-oxo-5-imidazolepropanoate hydro-lyase, EC 4.2.1.49
   H+ + 4-Imidazolone-5-propanoate ⇌ H2O + Urocanate  (cytosol)
   Genes: JT31_RS21985
   KEGG R02914

14. 4-imidazolone-5-propanoate amidohydrolase, EC 3.5.2.7
   H2O + H+ + 4-Imidazolone-5-propanoate → N-Formimino-L-glutamate  (cytosol)
   Genes: JT31_RS21980
   KEGG R02288

15. N-Formimino-L-glutamate iminohydrolase, EC 3.5.3.13
   H2O + N-Formimino-L-glutamate ⇌ NH3 + N-Formyl-L-glutamate  (cytosol)
   Genes: JT31_RS22040
   KEGG R02286

16. Imidazole acetaldehyde:NAD+ oxidoreductase, EC 1.2.1.3
   H2O + NAD + Imidazole acetaldehyde → NADH + 2 H+ + 4-Imidazoleacetate  (cytosol)
   Genes: JT31_RS15615 and JT31_RS01600
   KEGG R04065

Genes: JT31_RS20195, JT31_RS22010, JT31_RS03555, JT31_RS22040, JT31_RS20205, JT31_RS20190, JT31_RS20200, JT31_RS21975, JT31_RS13235, JT31_RS20170, JT31_RS20180, JT31_RS21980, JT31_RS20175, JT31_RS20185, JT31_RS15615, JT31_RS01600, JT31_RS21985